Pathway: Fatty acid metabolism - Paracoccus sp. Arc7-R13
KEGG pathway parr01212
Organism: Paracoccus sp. Arc7-R13 (Prokaryotes > Bacteria > Alphaproteobacteria > Paracoccus)
Projected from a reference pathway through KEGG orthologs, so not all of it need apply to this organism.
Class: Pathway map

[Fatty acid biosynthesis, elongation (module M00083, complete in this genome)]
1. Acetyl-[acyl-carrier protein] + Malonyl-[acyl-carrier protein] => Acetoacetyl-[acp]. Acetyl-[acyl-carrier protein] + Malonyl-[acyl-carrier protein] <=> Acetoacetyl-[acp] + CO2 + Acyl-carrier protein (R04355, EC 2.3.1.179, 2.3.1.41). Catalysed by 3-oxoacyl-[acyl-carrier-protein] synthase I: EOJ32_13330; 3-oxoacyl-[acyl-carrier-protein] synthase II: fabF (EOJ32_08860).
2. Acetoacetyl-[acp] => (3R)-3-Hydroxybutanoyl-[acyl-carrier protein]. (3R)-3-Hydroxybutanoyl-[acyl-carrier protein] + NADP+ <=> Acetoacetyl-[acp] + NADPH + H+ (R04533, EC 1.1.1.100). Catalysed by 3-oxoacyl-[acyl-carrier protein] reductase: EOJ32_02595, fabG (EOJ32_04990).
3. (3R)-3-Hydroxybutanoyl-[acyl-carrier protein] => But-2-enoyl-[acyl-carrier protein]. (3R)-3-Hydroxybutanoyl-[acyl-carrier protein] <=> But-2-enoyl-[acyl-carrier protein] + H2O (R04428, EC 4.2.1.59). Catalysed by 3-hydroxyacyl-[acyl-carrier protein] dehydratase / trans-2-decenoyl-[acyl-carrier protein] isomerase: EOJ32_13325; 3-hydroxyacyl-[acyl-carrier-protein] dehydratase: fabZ (EOJ32_10110).
4. But-2-enoyl-[acyl-carrier protein] => Butyryl-[acp]. Butyryl-[acp] + NAD+ <=> But-2-enoyl-[acyl-carrier protein] + NADH + H+ (R04429, EC 1.3.1.9). Catalysed by enoyl-[acyl-carrier protein] reductase I: fabI (EOJ32_09510), EOJ32_13335. Alternatively: Butyryl-[acp] + NADP+ <=> But-2-enoyl-[acyl-carrier protein] + NADPH + H+ (R04430, EC 1.3.1.10). Catalysed by enoyl-[acyl-carrier protein] reductase I: fabI, EOJ32_13335.
5. Butyryl-[acp] + Malonyl-[acyl-carrier protein] => 3-Oxohexanoyl-[acp]. Butyryl-[acp] + Malonyl-[acyl-carrier protein] <=> 3-Oxohexanoyl-[acp] + CO2 + Acyl-carrier protein (R04952, EC 2.3.1.179, 2.3.1.41). Catalysed by 3-oxoacyl-[acyl-carrier-protein] synthase I: EOJ32_13330; 3-oxoacyl-[acyl-carrier-protein] synthase II: fabF.
6. 3-Oxohexanoyl-[acp] => (3R)-3-Hydroxyhexanoyl-[acyl-carrier protein]. (3R)-3-Hydroxyhexanoyl-[acyl-carrier protein] + NADP+ <=> 3-Oxohexanoyl-[acp] + NADPH + H+ (R04953, EC 1.1.1.100). Catalysed by 3-oxoacyl-[acyl-carrier protein] reductase: EOJ32_02595, fabG.
7. (3R)-3-Hydroxyhexanoyl-[acyl-carrier protein] => trans-Hex-2-enoyl-[acp]. (3R)-3-Hydroxyhexanoyl-[acyl-carrier protein] <=> trans-Hex-2-enoyl-[acp] + H2O (R04954, EC 4.2.1.59). Catalysed by 3-hydroxyacyl-[acyl-carrier protein] dehydratase / trans-2-decenoyl-[acyl-carrier protein] isomerase: EOJ32_13325; 3-hydroxyacyl-[acyl-carrier-protein] dehydratase: fabZ.
8. trans-Hex-2-enoyl-[acp] => Hexanoyl-[acp]. Hexanoyl-[acp] + NAD+ <=> trans-Hex-2-enoyl-[acp] + NADH + H+ (R04955, EC 1.3.1.9). Catalysed by enoyl-[acyl-carrier protein] reductase I: fabI, EOJ32_13335. Alternatively: Hexanoyl-[acp] + NADP+ <=> trans-Hex-2-enoyl-[acp] + NADPH + H+ (R04956, EC 1.3.1.10). Catalysed by enoyl-[acyl-carrier protein] reductase I: fabI, EOJ32_13335.
9. Hexanoyl-[acp] + Malonyl-[acyl-carrier protein] => 3-Oxooctanoyl-[acp]. Hexanoyl-[acp] + Malonyl-[acyl-carrier protein] <=> 3-Oxooctanoyl-[acp] + CO2 + Acyl-carrier protein (R04957, EC 2.3.1.179, 2.3.1.41). Catalysed by 3-oxoacyl-[acyl-carrier-protein] synthase I: EOJ32_13330; 3-oxoacyl-[acyl-carrier-protein] synthase II: fabF.
10. 3-Oxooctanoyl-[acp] => (3R)-3-Hydroxyoctanoyl-[acyl-carrier protein]. (3R)-3-Hydroxyoctanoyl-[acyl-carrier protein] + NADP+ <=> 3-Oxooctanoyl-[acp] + NADPH + H+ (R04536, EC 1.1.1.100). Catalysed by 3-oxoacyl-[acyl-carrier protein] reductase: EOJ32_02595, fabG.
11. (3R)-3-Hydroxyoctanoyl-[acyl-carrier protein] => trans-Oct-2-enoyl-[acp]. (3R)-3-Hydroxyoctanoyl-[acyl-carrier protein] <=> trans-Oct-2-enoyl-[acp] + H2O (R04537, EC 4.2.1.59). Catalysed by 3-hydroxyacyl-[acyl-carrier protein] dehydratase / trans-2-decenoyl-[acyl-carrier protein] isomerase: EOJ32_13325; 3-hydroxyacyl-[acyl-carrier-protein] dehydratase: fabZ.
12. trans-Oct-2-enoyl-[acp] => Octanoyl-[acp]. Octanoyl-[acp] + NAD+ <=> trans-Oct-2-enoyl-[acp] + NADH + H+ (R04958, EC 1.3.1.9). Catalysed by enoyl-[acyl-carrier protein] reductase I: fabI, EOJ32_13335. Alternatively: Octanoyl-[acp] + NADP+ <=> trans-Oct-2-enoyl-[acp] + NADPH + H+ (R04959, EC 1.3.1.10). Catalysed by enoyl-[acyl-carrier protein] reductase I: fabI, EOJ32_13335.
13. Octanoyl-[acp] + Malonyl-[acyl-carrier protein] => 3-Oxodecanoyl-[acp]. Octanoyl-[acp] + Malonyl-[acyl-carrier protein] <=> 3-Oxodecanoyl-[acp] + CO2 + Acyl-carrier protein (R04960, EC 2.3.1.179, 2.3.1.41). Catalysed by 3-oxoacyl-[acyl-carrier-protein] synthase I: EOJ32_13330; 3-oxoacyl-[acyl-carrier-protein] synthase II: fabF.
14. 3-Oxodecanoyl-[acp] => (3R)-3-Hydroxydecanoyl-[acyl-carrier protein]. (3R)-3-Hydroxydecanoyl-[acyl-carrier protein] + NADP+ <=> 3-Oxodecanoyl-[acp] + NADPH (R04534, EC 1.1.1.100). Catalysed by 3-oxoacyl-[acyl-carrier protein] reductase: EOJ32_02595, fabG.
15. (3R)-3-Hydroxydecanoyl-[acyl-carrier protein] => trans-Dec-2-enoyl-[acp]. (3R)-3-Hydroxydecanoyl-[acyl-carrier protein] <=> trans-Dec-2-enoyl-[acp] + H2O (R04535, EC 4.2.1.59). Catalysed by 3-hydroxyacyl-[acyl-carrier protein] dehydratase / trans-2-decenoyl-[acyl-carrier protein] isomerase: EOJ32_13325; 3-hydroxyacyl-[acyl-carrier-protein] dehydratase: fabZ.
16. trans-Dec-2-enoyl-[acp] => Decanoyl-[acp]. Decanoyl-[acp] + NAD+ <=> trans-Dec-2-enoyl-[acp] + NADH + H+ (R04961, EC 1.3.1.9). Catalysed by enoyl-[acyl-carrier protein] reductase I: fabI, EOJ32_13335. Alternatively: Decanoyl-[acp] + NADP+ <=> trans-Dec-2-enoyl-[acp] + NADPH + H+ (R04962, EC 1.3.1.10). Catalysed by enoyl-[acyl-carrier protein] reductase I: fabI, EOJ32_13335.
17. Decanoyl-[acp] + Malonyl-[acyl-carrier protein] => 3-Oxododecanoyl-[acp]. Decanoyl-[acp] + Malonyl-[acyl-carrier protein] <=> 3-Oxododecanoyl-[acp] + CO2 + Acyl-carrier protein (R04963, EC 2.3.1.179, 2.3.1.41). Catalysed by 3-oxoacyl-[acyl-carrier-protein] synthase I: EOJ32_13330; 3-oxoacyl-[acyl-carrier-protein] synthase II: fabF.
18. 3-Oxododecanoyl-[acp] => (3R)-3-Hydroxydodecanoyl-[acyl-carrier protein]. (3R)-3-Hydroxydodecanoyl-[acyl-carrier protein] + NADP+ <=> 3-Oxododecanoyl-[acp] + NADPH + H+ (R04964, EC 1.1.1.100). Catalysed by 3-oxoacyl-[acyl-carrier protein] reductase: EOJ32_02595, fabG.
19. (3R)-3-Hydroxydodecanoyl-[acyl-carrier protein] => trans-Dodec-2-enoyl-[acp]. (3R)-3-Hydroxydodecanoyl-[acyl-carrier protein] <=> trans-Dodec-2-enoyl-[acp] + H2O (R04965, EC 4.2.1.59). Catalysed by 3-hydroxyacyl-[acyl-carrier protein] dehydratase / trans-2-decenoyl-[acyl-carrier protein] isomerase: EOJ32_13325; 3-hydroxyacyl-[acyl-carrier-protein] dehydratase: fabZ.
20. trans-Dodec-2-enoyl-[acp] => Dodecanoyl-[acyl-carrier protein]. Dodecanoyl-[acyl-carrier protein] + NAD+ <=> trans-Dodec-2-enoyl-[acp] + NADH + H+ (R04724, EC 1.3.1.9). Catalysed by enoyl-[acyl-carrier protein] reductase I: fabI, EOJ32_13335. Alternatively: Dodecanoyl-[acyl-carrier protein] + NADP+ <=> trans-Dodec-2-enoyl-[acp] + NADPH + H+ (R04725, EC 1.3.1.10). Catalysed by enoyl-[acyl-carrier protein] reductase I: fabI, EOJ32_13335.
21. Dodecanoyl-[acyl-carrier protein] + Malonyl-[acyl-carrier protein] => 3-Oxotetradecanoyl-[acp]. Dodecanoyl-[acyl-carrier protein] + Malonyl-[acyl-carrier protein] <=> 3-Oxotetradecanoyl-[acp] + CO2 + Acyl-carrier protein (R04726, EC 2.3.1.179, 2.3.1.41). Catalysed by 3-oxoacyl-[acyl-carrier-protein] synthase I: EOJ32_13330; 3-oxoacyl-[acyl-carrier-protein] synthase II: fabF.
22. 3-Oxotetradecanoyl-[acp] => (3R)-3-Hydroxytetradecanoyl-[acyl-carrier protein]. (3R)-3-Hydroxytetradecanoyl-[acyl-carrier protein] + NADP+ <=> 3-Oxotetradecanoyl-[acp] + NADPH + H+ (R04566, EC 1.1.1.100). Catalysed by 3-oxoacyl-[acyl-carrier protein] reductase: EOJ32_02595, fabG.
23. (3R)-3-Hydroxytetradecanoyl-[acyl-carrier protein] => trans-Tetradec-2-enoyl-[acp]. (3R)-3-Hydroxytetradecanoyl-[acyl-carrier protein] <=> trans-Tetradec-2-enoyl-[acp] + H2O (R04568, EC 4.2.1.59). Catalysed by 3-hydroxyacyl-[acyl-carrier protein] dehydratase / trans-2-decenoyl-[acyl-carrier protein] isomerase: EOJ32_13325; 3-hydroxyacyl-[acyl-carrier-protein] dehydratase: fabZ.
24. trans-Tetradec-2-enoyl-[acp] => Tetradecanoyl-[acp]. Tetradecanoyl-[acp] + NAD+ <=> trans-Tetradec-2-enoyl-[acp] + NADH + H+ (R04966, EC 1.3.1.9). Catalysed by enoyl-[acyl-carrier protein] reductase I: fabI, EOJ32_13335. Alternatively: Tetradecanoyl-[acp] + NADP+ <=> trans-Tetradec-2-enoyl-[acp] + NADPH + H+ (R04967, EC 1.3.1.10). Catalysed by enoyl-[acyl-carrier protein] reductase I: fabI, EOJ32_13335.
25. Tetradecanoyl-[acp] + Malonyl-[acyl-carrier protein] => 3-Oxohexadecanoyl-[acp]. Tetradecanoyl-[acp] + Malonyl-[acyl-carrier protein] <=> 3-Oxohexadecanoyl-[acp] + CO2 + Acyl-carrier protein (R04968, EC 2.3.1.179, 2.3.1.41). Catalysed by 3-oxoacyl-[acyl-carrier-protein] synthase I: EOJ32_13330; 3-oxoacyl-[acyl-carrier-protein] synthase II: fabF.
26. 3-Oxohexadecanoyl-[acp] => (3R)-3-Hydroxypalmitoyl-[acyl-carrier protein]. (3R)-3-Hydroxypalmitoyl-[acyl-carrier protein] + NADP+ <=> 3-Oxohexadecanoyl-[acp] + NADPH + H+ (R04543, EC 1.1.1.100). Catalysed by 3-oxoacyl-[acyl-carrier protein] reductase: EOJ32_02595, fabG.
27. (3R)-3-Hydroxypalmitoyl-[acyl-carrier protein] => trans-Hexadec-2-enoyl-[acp]. (3R)-3-Hydroxypalmitoyl-[acyl-carrier protein] <=> trans-Hexadec-2-enoyl-[acp] + H2O (R04544, EC 4.2.1.59). Catalysed by 3-hydroxyacyl-[acyl-carrier protein] dehydratase / trans-2-decenoyl-[acyl-carrier protein] isomerase: EOJ32_13325; 3-hydroxyacyl-[acyl-carrier-protein] dehydratase: fabZ.
28. trans-Hexadec-2-enoyl-[acp] => Hexadecanoyl-[acp]. Hexadecanoyl-[acp] + NAD+ <=> trans-Hexadec-2-enoyl-[acp] + NADH + H+ (R04969, EC 1.3.1.9). Catalysed by enoyl-[acyl-carrier protein] reductase I: fabI, EOJ32_13335. Alternatively: Hexadecanoyl-[acp] + NADP+ <=> trans-Hexadec-2-enoyl-[acp] + NADPH + H+ (R04970, EC 1.3.1.10). Catalysed by enoyl-[acyl-carrier protein] reductase I: fabI, EOJ32_13335.

[beta-Oxidation (module M00087, complete in this genome)]
1. Palmitoyl-CoA => trans-Hexadec-2-enoyl-CoA. Palmitoyl-CoA + FAD <=> trans-Hexadec-2-enoyl-CoA + FADH2 (R01279, EC 1.3.8.7). Catalysed by acyl-CoA dehydrogenase: EOJ32_11665.
2. trans-Hexadec-2-enoyl-CoA <=> (S)-3-Hydroxyhexadecanoyl-CoA. (S)-3-Hydroxyhexadecanoyl-CoA <=> trans-Hexadec-2-enoyl-CoA + H2O (R04738, EC 4.2.1.17). Catalysed by 3-hydroxyacyl-CoA dehydrogenase / enoyl-CoA hydratase / 3-hydroxybutyryl-CoA epimerase: EOJ32_14475.
3. (S)-3-Hydroxyhexadecanoyl-CoA <=> 3-Oxopalmitoyl-CoA. (S)-3-Hydroxyhexadecanoyl-CoA + NAD+ <=> 3-Oxopalmitoyl-CoA + NADH + H+ (R04737, EC 1.1.1.35). Catalysed by 3-hydroxyacyl-CoA dehydrogenase / enoyl-CoA hydratase / 3-hydroxybutyryl-CoA epimerase: EOJ32_14475; 3-hydroxyacyl-CoA dehydrogenase: EOJ32_03575.
4. 3-Oxopalmitoyl-CoA <=> Tetradecanoyl-CoA + Acetyl-CoA. Tetradecanoyl-CoA + Acetyl-CoA <=> CoA + 3-Oxopalmitoyl-CoA (R03991, EC 2.3.1.16). Catalysed by acetyl-CoA acyltransferase: EOJ32_03580.
5. Tetradecanoyl-CoA => trans-Tetradec-2-enoyl-CoA. Tetradecanoyl-CoA + FAD <=> trans-Tetradec-2-enoyl-CoA + FADH2 (R03990, EC 1.3.8.7). Catalysed by acyl-CoA dehydrogenase: EOJ32_11665.
6. trans-Tetradec-2-enoyl-CoA <=> (S)-3-Hydroxytetradecanoyl-CoA. (S)-3-Hydroxytetradecanoyl-CoA <=> trans-Tetradec-2-enoyl-CoA + H2O (R04740, EC 4.2.1.17). Catalysed by 3-hydroxyacyl-CoA dehydrogenase / enoyl-CoA hydratase / 3-hydroxybutyryl-CoA epimerase: EOJ32_14475.
7. (S)-3-Hydroxytetradecanoyl-CoA <=> 3-Oxotetradecanoyl-CoA. (S)-3-Hydroxytetradecanoyl-CoA + NAD+ <=> 3-Oxotetradecanoyl-CoA + NADH (R04739, EC 1.1.1.35). Catalysed by 3-hydroxyacyl-CoA dehydrogenase / enoyl-CoA hydratase / 3-hydroxybutyryl-CoA epimerase: EOJ32_14475; 3-hydroxyacyl-CoA dehydrogenase: EOJ32_03575.
8. 3-Oxotetradecanoyl-CoA <=> Lauroyl-CoA + Acetyl-CoA. Lauroyl-CoA + Acetyl-CoA <=> CoA + 3-Oxotetradecanoyl-CoA (R03858, EC 2.3.1.16). Catalysed by acetyl-CoA acyltransferase: EOJ32_03580.
9. Lauroyl-CoA => 2-trans-Dodecenoyl-CoA. Lauroyl-CoA + FAD <=> 2-trans-Dodecenoyl-CoA + FADH2 (R03857, EC 1.3.8.7). Catalysed by acyl-CoA dehydrogenase: EOJ32_11665.
10. 2-trans-Dodecenoyl-CoA <=> (S)-3-Hydroxydodecanoyl-CoA. (S)-3-Hydroxydodecanoyl-CoA <=> 2-trans-Dodecenoyl-CoA + H2O (R04170, EC 4.2.1.17). Catalysed by 3-hydroxyacyl-CoA dehydrogenase / enoyl-CoA hydratase / 3-hydroxybutyryl-CoA epimerase: EOJ32_14475.
11. (S)-3-Hydroxydodecanoyl-CoA <=> 3-Oxododecanoyl-CoA. (S)-3-Hydroxydodecanoyl-CoA + NAD+ <=> 3-Oxododecanoyl-CoA + NADH + H+ (R04741, EC 1.1.1.35). Catalysed by 3-hydroxyacyl-CoA dehydrogenase / enoyl-CoA hydratase / 3-hydroxybutyryl-CoA epimerase: EOJ32_14475; 3-hydroxyacyl-CoA dehydrogenase: EOJ32_03575.
12. 3-Oxododecanoyl-CoA <=> Decanoyl-CoA + Acetyl-CoA. Decanoyl-CoA + Acetyl-CoA <=> CoA + 3-Oxododecanoyl-CoA (R04742, EC 2.3.1.16). Catalysed by acetyl-CoA acyltransferase: EOJ32_03580.
13. Decanoyl-CoA => trans-Dec-2-enoyl-CoA. Decanoyl-CoA + FAD <=> trans-Dec-2-enoyl-CoA + FADH2 (R04754, EC 1.3.8.7). Catalysed by acyl-CoA dehydrogenase: EOJ32_11665.
14. trans-Dec-2-enoyl-CoA <=> (S)-Hydroxydecanoyl-CoA. (S)-Hydroxydecanoyl-CoA <=> trans-Dec-2-enoyl-CoA + H2O (R04744, EC 4.2.1.17). Catalysed by 3-hydroxyacyl-CoA dehydrogenase / enoyl-CoA hydratase / 3-hydroxybutyryl-CoA epimerase: EOJ32_14475.
15. (S)-Hydroxydecanoyl-CoA <=> 3-Oxodecanoyl-CoA. (S)-Hydroxydecanoyl-CoA + NAD+ <=> 3-Oxodecanoyl-CoA + NADH + H+ (R04743, EC 1.1.1.35). Catalysed by 3-hydroxyacyl-CoA dehydrogenase: EOJ32_03575.
16. 3-Oxodecanoyl-CoA <=> Octanoyl-CoA + Acetyl-CoA. Octanoyl-CoA + Acetyl-CoA <=> CoA + 3-Oxodecanoyl-CoA (R03778, EC 2.3.1.16). Catalysed by acetyl-CoA acyltransferase: EOJ32_03580.
17. Octanoyl-CoA => trans-Oct-2-enoyl-CoA. Octanoyl-CoA + FAD <=> trans-Oct-2-enoyl-CoA + FADH2 (R03777, EC 1.3.8.7). Catalysed by acyl-CoA dehydrogenase: EOJ32_11665.
18. trans-Oct-2-enoyl-CoA <=> (S)-3-Hydroxyoctanoyl-CoA. (S)-3-Hydroxyoctanoyl-CoA <=> trans-Oct-2-enoyl-CoA + H2O (R04746, EC 4.2.1.17). Catalysed by 3-hydroxyacyl-CoA dehydrogenase / enoyl-CoA hydratase / 3-hydroxybutyryl-CoA epimerase: EOJ32_14475.
19. (S)-3-Hydroxyoctanoyl-CoA <=> 3-Oxooctanoyl-CoA. (S)-3-Hydroxyoctanoyl-CoA + NAD+ <=> 3-Oxooctanoyl-CoA + NADH + H+ (R04745, EC 1.1.1.35). Catalysed by 3-hydroxyacyl-CoA dehydrogenase / enoyl-CoA hydratase / 3-hydroxybutyryl-CoA epimerase: EOJ32_14475; 3-hydroxyacyl-CoA dehydrogenase: EOJ32_03575.
20. 3-Oxooctanoyl-CoA <=> Hexanoyl-CoA + Acetyl-CoA. Hexanoyl-CoA + Acetyl-CoA <=> CoA + 3-Oxooctanoyl-CoA (R04747, EC 2.3.1.16). Catalysed by acetyl-CoA acyltransferase: EOJ32_03580.
21. Hexanoyl-CoA => trans-Hex-2-enoyl-CoA. Hexanoyl-CoA + FAD <=> trans-Hex-2-enoyl-CoA + FADH2 (R04751, EC 1.3.8.7). Catalysed by acyl-CoA dehydrogenase: EOJ32_11665.
22. trans-Hex-2-enoyl-CoA <=> (S)-Hydroxyhexanoyl-CoA. (S)-Hydroxyhexanoyl-CoA <=> trans-Hex-2-enoyl-CoA + H2O (R04749, EC 4.2.1.17). Catalysed by 3-hydroxyacyl-CoA dehydrogenase / enoyl-CoA hydratase / 3-hydroxybutyryl-CoA epimerase: EOJ32_14475.
23. (S)-Hydroxyhexanoyl-CoA <=> 3-Oxohexanoyl-CoA. (S)-Hydroxyhexanoyl-CoA + NAD+ <=> 3-Oxohexanoyl-CoA + NADH + H+ (R04748, EC 1.1.1.35). Catalysed by 3-hydroxyacyl-CoA dehydrogenase / enoyl-CoA hydratase / 3-hydroxybutyryl-CoA epimerase: EOJ32_14475; 3-hydroxyacyl-CoA dehydrogenase: EOJ32_03575.
24. 3-Oxohexanoyl-CoA <=> Butanoyl-CoA + Acetyl-CoA. Acetyl-CoA + Butanoyl-CoA <=> CoA + 3-Oxohexanoyl-CoA (R01177, EC 2.3.1.16, 2.3.1.9). Catalysed by acetyl-CoA C-acetyltransferase: EOJ32_01020, EOJ32_01395, EOJ32_03580, EOJ32_04180, EOJ32_14470.
25. Butanoyl-CoA <=> Crotonoyl-CoA. Butanoyl-CoA + FAD <=> FADH2 + Crotonoyl-CoA (R01175, EC 1.3.8.7). Catalysed by acyl-CoA dehydrogenase: EOJ32_11665.
26. Crotonoyl-CoA <=> (S)-3-Hydroxybutanoyl-CoA. (S)-3-Hydroxybutanoyl-CoA <=> Crotonoyl-CoA + H2O (R03026, EC 4.2.1.17). Catalysed by 3-hydroxyacyl-CoA dehydrogenase / enoyl-CoA hydratase / 3-hydroxybutyryl-CoA epimerase: EOJ32_14475.
27. (S)-3-Hydroxybutanoyl-CoA <=> Acetoacetyl-CoA. (S)-3-Hydroxybutanoyl-CoA + NAD+ <=> Acetoacetyl-CoA + NADH + H+ (R01975, EC 1.1.1.35). Catalysed by 3-hydroxyacyl-CoA dehydrogenase / enoyl-CoA hydratase / 3-hydroxybutyryl-CoA epimerase: EOJ32_14475; 3-hydroxyacyl-CoA dehydrogenase: EOJ32_03575.
28. Acetoacetyl-CoA <=> Acetyl-CoA. 2 Acetyl-CoA <=> CoA + Acetoacetyl-CoA (R00238, EC 2.3.1.16, 2.3.1.9). Catalysed by acetyl-CoA C-acetyltransferase: EOJ32_01020, EOJ32_01395, EOJ32_03580, EOJ32_04180, EOJ32_14470.

[Fatty acid biosynthesis, initiation (module M00082, complete in this genome)]
1. Acetyl-CoA => Malonyl-CoA. ATP + Acetyl-CoA + HCO3- <=> ADP + Orthophosphate + Malonyl-CoA (R00742, EC 6.4.1.2). Catalysed by acetyl-CoA carboxylase, biotin carboxylase subunit: accC (EOJ32_11585); acetyl-CoA carboxylase carboxyl transferase subunit alpha: EOJ32_04240; acetyl-CoA carboxylase carboxyl transferase subunit beta: EOJ32_00350; acetyl-CoA carboxylase biotin carboxyl carrier protein: accB (EOJ32_11580); acetyl-CoA/propionyl-CoA/long-chain acyl-CoA carboxylase, biotin carboxylase, biotin carboxyl carrier protein: EOJ32_16145.
2. Malonyl-CoA => Malonyl-[acyl-carrier protein]. Malonyl-CoA + Acyl-carrier protein <=> CoA + Malonyl-[acyl-carrier protein] (R01626, EC 2.3.1.39). Catalysed by [acyl-carrier-protein] S-malonyltransferase: fabD (EOJ32_04985).
3. From the substrate of step 1: Acetyl-CoA => Acetyl-[acyl-carrier protein]. Reaction R01624. No gene is listed for this step.
4. Acetyl-[acyl-carrier protein] + Malonyl-[acyl-carrier protein] => Acetoacetyl-[acp]. Reaction R04355 (EOJ32_13330, fabF), as in step 1 of module M00083.
* Alternative to steps 3-4: Acetyl-CoA + Malonyl-[acyl-carrier protein] => Acetoacetyl-[acp]. Acetyl-CoA + Malonyl-[acyl-carrier protein] <=> Acetoacetyl-[acp] + CoA + CO2 (R10707, EC 2.3.1.180). Catalysed by 3-oxoacyl-[acyl-carrier-protein] synthase III: EOJ32_05205.

[Further reactions]
* Hexadecanoic acid => Palmitoyl-CoA. ATP + Hexadecanoic acid + CoA <=> AMP + Palmitoyl-CoA + Diphosphate (R01280, EC 6.2.1.3). Catalysed by long-chain-fatty-acid---CoA ligase: EOJ32_03425.
* Hexadecanoyl-[acp] => 3-Oxostearoyl-[acp]. Hexadecanoyl-[acp] + Malonyl-[acyl-carrier protein] <=> 3-Oxostearoyl-[acp] + Acyl-carrier protein + CO2 (R07762, EC 2.3.1.179, 2.3.1.41). Catalysed by 3-oxoacyl-[acyl-carrier-protein] synthase I: EOJ32_13330; 3-oxoacyl-[acyl-carrier-protein] synthase II: fabF.
* 3-Oxostearoyl-[acp] => (3R)-3-Hydroxyoctadecanoyl-[acyl-carrier protein]. 3-Oxostearoyl-[acp] + NADPH + H+ <=> (3R)-3-Hydroxyoctadecanoyl-[acyl-carrier protein] + NADP+ (R07763, EC 1.1.1.100). Catalysed by 3-oxoacyl-[acyl-carrier protein] reductase: EOJ32_02595, fabG.
* (3R)-3-Hydroxyoctadecanoyl-[acyl-carrier protein] => (2E)-Octadecenoyl-[acp]. (3R)-3-Hydroxyoctadecanoyl-[acyl-carrier protein] <=> (2E)-Octadecenoyl-[acp] + H2O (R07764, EC 2.3.1.-, 4.2.1.-). Catalysed by 3-hydroxyacyl-[acyl-carrier-protein] dehydratase: fabZ.
* (2E)-Octadecenoyl-[acp] => Octadecanoyl-[acyl-carrier protein]. (2E)-Octadecenoyl-[acp] + NADH + H+ <=> Octadecanoyl-[acyl-carrier protein] + NAD+ (R07765, EC 1.3.1.9). Catalysed by enoyl-[acyl-carrier protein] reductase I: fabI, EOJ32_13335.

[Modules complete in this genome]
* beta-Oxidation, acyl-CoA synthesis (M00086)
* Fatty acid biosynthesis, initiation (M00082)
* Fatty acid biosynthesis, elongation (M00083)
* beta-Oxidation (M00087)
